Organism: Homo sapiens
Category: Metabolite Pathway / Metabolic

## Description
A triglyceride (TG, triacylglycerol, TAG, or triacylglyceride) is an ester derived from glycerol and three fatty acids. Triglycerides are the main constituents of body fat in humans and other animals, as well as vegetable fat. They are also present in the blood to enable the bidirectional transference of adipose fat and blood glucose from the liver, and are a major component of human skin oils. (Wikipedia) De novo biosynthesis of triglycerides is also known as the phosphatidic acid pathway, and it is mainly associated with the liver and adipose tissue. All membrane-localized enzymes are coloured dark green in the image. First, dihydroxyacetone phosphate (or glycerone phosphate) from glycolysis is used by the cytosolic enzyme glycerol-3-phosphate dehydrogenase [NAD(+)] to synthesize sn-glycerol 3-phosphate. Second, the mitochondrial outer membrane enzyme glycerol-3-phosphate acyltransferase esterifies an acyl-group to the sn-1 position of sn-glycerol 3-phosphate to form 1-acyl-sn-glycerol 3-phosphate (lysophosphatidic acid or LPA). The next three steps are localized to the endoplasmic reticulum membrane. The enzyme 1-acyl-sn-glycerol-3-phosphate acyltransferase converts LPA into phosphatidic acid (1,2-diacyl-sn-glycerol 3-phosphate) by esterifying an acyl-group to the sn-2 position of the glycerol backbone. Next, magnesium-dependent phosphatidate phosphatase catalyzes the conversion of phosphatidic acid into diacylglycerol. Last, the enzyme diacylglycerol O-acyltransferase synthesizes triacylglycerol from diacylglycerol and a fatty acyl-CoA.

## Steps
1. NADH + Dihydroxyacetone phosphate + Hydrogen Ion => NAD + Glycerol 3-phosphate; catalysed by Glycerol-3-phosphate dehydrogenase [NAD(+)], cytoplasmic (GPD1)
2. Decanoyl-CoA + Glycerol 3-phosphate => Coenzyme A + LPA(10:0/0:0); catalysed by Glycerol-3-phosphate acyltransferase 1, mitochondrial (GPAM)
3. LPA(10:0/0:0) + Isotridecanoyl-CoA => Coenzyme A + PA(10:0/i-13:0); catalysed by 1-acyl-sn-glycerol-3-phosphate acyltransferase alpha (AGPAT1)
4. Water + PA(10:0/i-13:0) => DG(10:0/i-13:0/0:0) + Phosphate; catalysed by Phosphatidate phosphatase LPIN1 (LPIN1)
5. DG(10:0/i-13:0/0:0) + Anteisoheneicosanoyl-CoA => Coenzyme A + TG(10:0/i-13:0/a-21:0); catalysed by Diacylglycerol O-acyltransferase 1 (DGAT1)

## Linked pathways
Glycolysis via Dihydroxyacetone phosphate

## Proteins
Glycerol-3-phosphate acyltransferase 1, mitochondrial (GPAM, Q9HCL2); Glycerol-3-phosphate dehydrogenase [NAD(+)], cytoplasmic (GPD1, P21695); 1-acyl-sn-glycerol-3-phosphate acyltransferase alpha (AGPAT1, Q99943); Diacylglycerol O-acyltransferase 1 (DGAT1, O75907); Phosphatidate phosphatase LPIN1 (LPIN1, Q14693)

## Metabolites
Anteisoheneicosanoyl-CoA; Coenzyme A; DG(10:0/i-13:0/0:0); Decanoyl-CoA; Dihydroxyacetone phosphate; Glycerol 3-phosphate; Hydrogen Ion; Isotridecanoyl-CoA; LPA(10:0/0:0); NAD; NADH; PA(10:0/i-13:0); Phosphate; TG(10:0/i-13:0/a-21:0); Water

## References
PMID 18238778, PMID 21873652, PMID 16214399, PMID 8944226, PMID 24549054, PMID 7772607, PMID 14702039, PMID 17974005

Pathway: De Novo Triacylglycerol Biosynthesis TG(10:0/i-13:0/a-21:0) (SMP0032106, PW033005)